One subsystem of MEint3119Balanced (celawson87/reverseEcology), a genome-scale metabolic model of an organism or community that the file does not name: 6 reactions and 1 gene.

1. aldehyde dehydrogenase (glyoxylate, NAD)
   NAD + H2O + Glyoxalate <=> 2 H+ + NADH + Oxalate  (cytoplasm)
   Genes: kb|g.236114.CDS.238

2. Imidazole acetaldehyde:NAD+ oxidoreductase, EC 1.2.1.3
   NAD + H2O + Imidazole acetaldehyde => 2 H+ + NADH + 4-Imidazoleacetate  (cytoplasm)
   Genes: kb|g.236114.CDS.238

3. Acetaldehyde:NAD+ oxidoreductase, EC 1.2.1.3, 1.2.1.5
   NAD + H2O + Acetaldehyde => 2 H+ + NADH + Acetate  (cytoplasm)
   Genes: kb|g.236114.CDS.238

4. 4-Aminobutyraldehyde:NAD+ oxidoreductase, EC 1.2.1.3
   H2O + NADP + 4-Aminobutanal => 2 H+ + NADPH + GABA  (cytoplasm)
   Genes: kb|g.236114.CDS.238

5. aldehyde dehydrogenase (aminoacetaldehyde, NAD)
   NAD + H2O + Aminoacetaldehyde => 2 H+ + NADH + Glycine  (cytoplasm)
   Genes: kb|g.236114.CDS.238

6. D-Glyceraldehyde:NAD+ oxidoreductase, EC 1.2.1.3
   NAD + H2O + D-Glyceraldehyde => 2 H+ + NADH + Glycerate  (cytoplasm)
   Genes: kb|g.236114.CDS.238

Subsystem: Methylglyoxal Metabolism|Glycerolipid and Glycerophospholipid Metabolism in Bacteria|Entner-Doudoroff Pathway|Pyruvate metabolism II: acetyl-CoA, acetogenesis from pyruvate